28025.0 (lanl/friendlyNets): Reactions with no subsystem
Organism: Bifidobacterium animalis
179 reactions and 150 genes.

- CoA + fa6 + ATP => AMP + fa6coa + PPi in the cytosol. FACOAL160(ISO) (EC 6.2.1.3), encoded by UQE62735.1 or UQE63381.1 or UQE63302.1 or UQE63186.1.
- NAD + (S,S)-2,3-Butanediol <=> NADH + (S)-Acetoin + H+ in the cytosol. (S,S)-Butane-2,3-diol:NAD+ oxidoreductase, encoded by UQE63338.1.
- => DNA replication in the cytosol. DNA replication, encoded by UQE63463.1 or (UQE63812.1 and UQE64010.1 and (UQE62614.1 or UQE63514.1) and UQE62910.1 and UQE64006.1 and UQE64110.1 and UQE63314.1 and UQE64005.1 and UQE64009.1 and UQE63810.1 and UQE63822.1).
- 0.00719528 Siroheme + 0.00719528 Calomide + 0.00309563 glycerol teichoic acid (n=45), linked, unsubstituted + 0.0251172 Phosphatidylglycerol dioctadecanoyl + 0.00309563 Stearoyllipoteichoic acid (n=24), linked, unsubstituted + 0.00719528 Sulfate + 0.00309563 Stearoyllipoteichoic acid (n=24), linked, glucose substituted + 0.0251172 phosphatidylethanolamine dioctadecanoyl + 0.00719528 Heme + 0.00719528 Putrescine + 0.0251172 Stearoylcardiolipin (B. subtilis) + 0.00719528 Spermidine + 0.00309563 Stearoyllipoteichoic acid (n=24), linked, N-acetyl-D-glucosamine + 0.00309563 glycerol teichoic acid (n=45), linked, D-ala substituted + 0.00309563 tcam + 0.00719528 Ca2+ + 0.00719528 GSH + 0.00309563 Stearoyllipoteichoic acid (n=24), linked, D-alanine substituted + 0.00309563 glycerol teichoic acid (n=45), linked, glucose substituted + 0.00719528 2-Demethylmenaquinone 8 + 0.0116907 dGTP + 0.00719528 S-Adenosyl-L-methionine + 0.409331 Glycine + 0.176189 L-Phenylalanine + RNA transcription + Protein biosynthesis + 0.161028 L-Proline + 0.00719528 Mn2+ + 0.00719528 Tetrahydrofolate + 0.00719528 FAD + 0.0544956 L-Tryptophan + 0.0151845 TTP + 0.0424026 GTP + 0.11104 L-Tyrosine + 0.186842 L-Threonine + 0.267561 L-Alanine + 0.0261242 CTP + 0.261005 L-Glutamine + 41.2914 ATP + 0.00719528 NADP + 0.056954 L-Cysteine + 0.00719528 Fe2+ + 0.00719528 BIOT + 0.193398 L-Arginine + 0.34746 L-Leucine + 0.00719528 UDP-N-acetylglucosamine + 0.00719528 CoA + 0.00719528 ACP + 0.148326 L-Aspartate + 0.00719528 TPP + 0.00719528 Mg + 0.00309563 Bactoprenyl diphosphate + 0.00719528 NAD + DNA replication + 0.261005 L-Glutamate + 0.00309563 Peptidoglycan polymer (n subunits) + 0.0151845 dATP + 0.00719528 FMN + 0.00719528 K+ + 0.216753 L-Serine + 0.00719528 Zn2+ + 0.00719528 Menaquinone 8 + 0.307716 L-Valine + 0.148326 L-Asparagine + 41.257 H+ + 0.0819482 L-Histidine + 0.113498 L-Methionine + 0.00719528 Cl- + 0.0116907 dCTP + 0.00719528 Riboflavin + 0.270429 L-Isoleucine + 0.0282247 UTP + 0.00719528 5-Methyltetrahydrofolate + 0.00719528 fe3 + 0.323695 L-Lysine + 0.00719528 10-Formyltetrahydrofolate + 0.00719528 Ubiquinone-8 + 0.00719528 Co2+ + 0.00719528 Cu2+ + 0.00719528 Pyridoxal phosphate => 0.00719528 Cobinamide + 0.00719528 Dimethylbenzimidazole + Biomass + 41.2498 Phosphate + 0.00719528 apo-ACP + 41.257 ADP + 0.0123825 Peptidoglycan polymer (n-1 subunits) + 45.354 H2O + 0.184897 PPi in the cytosol. biomass, no gene assigned.
- Peptidoglycan polymer (n-1 subunits) + Undecaprenyl-diphospho-N-acetylmuramoyl--N-acetylglucosamine-L-ala-D-glu-meso-2-6-diaminopimeloyl-D-ala-D-ala <=> Bactoprenyl diphosphate + Peptidoglycan polymer (n subunits) in the cytosol. Peptidoglycan subunit synthesis, encoded by UQE63815.1 or UQE62795.1.
- Prenol-45n teichoic acid-glucose substituted + Peptidoglycan polymer (n-1 subunits) => H+ + Undecaprenylphosphate + glycerol teichoic acid (n=45), linked, glucose substituted in the cytosol. Teichoic acid (glucose substituted) export (EC 3.6.3.40), no gene assigned.
- Prenol-45n teichoic acid + Peptidoglycan polymer (n-1 subunits) => H+ + Undecaprenylphosphate + glycerol teichoic acid (n=45), linked, unsubstituted in the cytosol. Teichoic acid (unsubstituted) export (EC 3.6.3.40), no gene assigned.
- Prenol-45n teichoic acid-alanine substituted + Peptidoglycan polymer (n-1 subunits) => H+ + Undecaprenylphosphate + glycerol teichoic acid (n=45), linked, D-ala substituted in the cytosol. Teichoic acid (D-alanine substituted) export (EC 3.6.3.40), no gene assigned.
- gly-asp-L + H2O <=> Glycine + L-Aspartate in the cytosol. aminopeptidase (EC 3.4.13.18), encoded by UQE62824.1 or UQE63511.1.
- Gly-Phe + H2O <=> L-Phenylalanine + Glycine in the cytosol. Gly-Phe aminopeptidase (EC 3.4.11.2), encoded by UQE62824.1 or UQE63511.1.
- L-alanylglycine + H2O <=> L-Alanine + Glycine in the cytosol. aminopeptidase (EC 3.4.13.18), encoded by UQE62824.1 or UQE63511.1.
- Gly-Tyr + H2O <=> Glycine + L-Tyrosine in the cytosol. Gly-Try aminopeptidase (EC 3.4.11.2), encoded by UQE62824.1 or UQE63511.1.
- Gly-Gln + H2O <=> Glycine + L-Glutamine in the cytosol. aminopeptidase (EC 3.4.13.18), encoded by UQE62824.1 or UQE63511.1.
- Gly-Cys + H2O <=> Glycine + L-Cysteine in the cytosol. Gly-Cys aminopeptidase (EC 3.4.11.2), encoded by UQE62824.1 or UQE63511.1.
- gly-glu-L + H2O <=> L-Glutamate + Glycine in the cytosol. methionyl aminopeptidase, encoded by UQE62824.1 or UQE63511.1.
- 10-Formyltetrahydrofolate + ATP + L-Glutamate => Phosphate + 10-Formyl-THF-L-glutamate + ADP + H+ in the cytosol. 10-Formyltetrahydrofolate:L-glutamate ligase (ADP-forming) (EC 6.3.2.12, 6.3.2.17), encoded by UQE62958.1 and UQE62958.1.
- ala-L-glu-L + H2O <=> L-Glutamate + L-Alanine in the cytosol. methionyl aminopeptidase, encoded by UQE62824.1 or UQE63511.1.
- ala-L-Thr-L + H2O <=> L-Threonine + L-Alanine in the cytosol. methionyl aminopeptidase, encoded by UQE62824.1 or UQE63511.1.
- Ala-Gln + H2O <=> L-Alanine + L-Glutamine in the cytosol. aminopeptidase (EC 3.4.13.18), encoded by UQE62824.1 or UQE63511.1.
- ala-L-asp-L + H2O <=> L-Alanine + L-Aspartate in the cytosol. aminopeptidase (EC 3.4.13.18), encoded by UQE62824.1 or UQE63511.1.
- Ala-His + H2O <=> L-Alanine + L-Histidine in the cytosol. aminopeptidase (EC 3.4.13.18), encoded by UQE62824.1 or UQE63511.1.
- met-L-ala-L + H2O + H+ <=> L-Alanine + L-Methionine in the cytosol. methionyl aminopeptidase, encoded by UQE62824.1 or UQE63511.1.
- Gly-Met + H2O <=> Glycine + L-Methionine in the cytosol. aminopeptidase (EC 3.4.13.18), encoded by UQE62824.1 or UQE63511.1.
- Gly-Leu + H2O <=> Glycine + L-Leucine in the cytosol. Gly-Leu aminopeptidase (EC 3.4.11.2), encoded by UQE62824.1 or UQE63511.1.
- gly-asn-L + H2O <=> L-Asparagine + Glycine in the cytosol. methionyl aminopeptidase, encoded by UQE62824.1 or UQE63511.1.
- 1-Acyl-sn-glycero-3-phosphoethanolamine hexadec-9-enoyl + H2O <=> Glycerophosphoethanolamine + hexadecenoate + H+ in the cytosol. Lysophospholipase L1 (2-acylglycerophosphoethanolamine, n-C16:1) (periplasm) (EC 3.1.1.5), encoded by UQE63934.1.
- 2-Acyl-sn-glycero-3-phosphoethanolamine dodecanoyl + H2O <=> H+ + Glycerophosphoethanolamine + ddca in the cytosol. Lysophospholipase L2 (2-acylglycerophosphoethanolamine, n-C12:0) (EC 3.1.1.5), encoded by UQE63934.1.
- L-2-Lysophosphatidylethanolamine + H2O <=> H+ + Glycerophosphoethanolamine + octadecenoate in the cytosol. Lysophospholipase L1 (2-acylglycerophosphoethanolamine, n-C18:1) (periplasm) (EC 3.1.1.5), encoded by UQE63934.1.
- 2-Acyl-sn-glycero-3-phosphoethanolamine (n-C16:0) + H2O <=> Palmitate + H+ + Glycerophosphoethanolamine in the cytosol. Lysophospholipase L2 (2-acylglycerophosphoethanolamine, n-C16:0) (EC 3.1.1.5), encoded by UQE63934.1.
- 1-hexadecanoyl-sn-glycerol 3-phosphate + H2O <=> 2 H+ + Glycerol-3-phosphate + Palmitate in the cytosol. Lysophospholipase L1 (2-acylglycerophosphotidate, n-C16:0) (periplasm) (EC 3.1.1.5), encoded by UQE63934.1.
- Glycerol-3-phosphate + CDP-1,2-diisopentadecanoylglycerol <=> Diisopentadecanoylphosphatidylglycerophosphate + CMP in the cytosol. isopentadecanoyl-CDPdiacylglycerol:sn-glycerol-3-phosphate 3-phosphatidyltransferase (EC 2.7.8.5), encoded by UQE63005.1.
- 2-dodecanoyl-sn-glycerol 3-phosphate + H2O <=> ddca + 2 H+ + Glycerol-3-phosphate in the cytosol. Lysophospholipase L2 (2-acylglycerophosphotidate, n-C12:0) (EC 3.1.1.5), encoded by UQE63934.1.
- 1-dodecanoyl-sn-glycerol 3-phosphate + H2O <=> H+ + Glycerol-3-phosphate + ddca in the cytosol. Lysophospholipase L1 (2-acylglycerophosphotidate, n-C12:0) (periplasm) (EC 3.1.1.5), encoded by UQE63934.1.
- 2-octadec-11-enoyl-sn-glycerol 3-phosphate + H2O <=> octadecenoate + 2 H+ + Glycerol-3-phosphate in the cytosol. Lysophospholipase L2 (2-acylglycerophosphotidate, n-C18:1) (EC 3.1.1.5), encoded by UQE63934.1.
- 1-octadec-11-enoyl-sn-glycerol 3-phosphate + H2O <=> 2 H+ + Glycerol-3-phosphate + octadecenoate in the cytosol. Lysophospholipase L1 (2-acylglycerophosphotidate, n-C18:1) (periplasm) (EC 3.1.1.5), encoded by UQE63934.1.
- CDP-1,2-dianteisopentadecanoylglycerol + Glycerol-3-phosphate <=> Dianteisopentadecanoylphosphatidylglycerophosphate + CMP in the cytosol. anteisopentadecanoyl-CDPdiacylglycerol:sn-glycerol-3-phosphate 3-phosphatidyltransferase (EC 2.7.8.5), encoded by UQE63005.1.
- CDP-1,2-dihexadecanoylglycerol + Glycerol-3-phosphate <=> Phosphatidylglycerophosphate dihexadecanoyl + CMP in the cytosol. Phosphatidylglycerol synthase (n-C16:0) (EC 2.7.8.5), encoded by UQE63005.1.
- CDP-1,2-dioctadec-11-enoylglycerol + Glycerol-3-phosphate <=> Phosphatidylglycerophosphate dioctadec-11-enoyl + CMP in the cytosol. Phosphatidylglycerol synthase (n-C18:1) (EC 2.7.8.5), encoded by UQE63005.1.
- 2-octadecanoyl-sn-glycerol 3-phosphate + H2O <=> ocdca + 2 H+ + Glycerol-3-phosphate in the cytosol. Lysophospholipase L2 (2-acylglycerophosphotidate, n-C18:0) (EC 3.1.1.5), encoded by UQE63934.1.
- 1-octadecanoyl-sn-glycerol 3-phosphate + H2O <=> H+ + Glycerol-3-phosphate + ocdca in the cytosol. Lysophospholipase L1 (2-acylglycerophosphotidate, n-C18:0) (periplasm) (EC 3.1.1.5), encoded by UQE63934.1.
- Glycerol-3-phosphate + CDP-1,2-diisohexadecanoylglycerol <=> Diisohexadecanoylphosphatidylglycerophosphate + CMP in the cytosol. isohexadecanoyl-CDPdiacylglycerol:sn-glycerol-3-phosphate 3-phosphatidyltransferase (EC 2.7.8.5), encoded by UQE63005.1.
- 2-hexadec-9-enoyl-sn-glycerol 3-phosphate + H2O <=> 2 H+ + Glycerol-3-phosphate + hexadecenoate in the cytosol. Lysophospholipase L2 (2-acylglycerophosphotidate, n-C16:1) (EC 3.1.1.5), encoded by UQE63934.1.
- Glycerol-3-phosphate + CDP-1,2-dioctadecanoylglycerol <=> Phosphatidylglycerophosphate dioctadecanoyl + CMP in the cytosol. Phosphatidylglycerol synthase (n-C18:0) (EC 2.7.8.5), encoded by UQE63005.1.
- H2O + Phosphatidylglycerophosphate dioctadecanoyl => Phosphate + H+ + Phosphatidylglycerol dioctadecanoyl in the cytosol. phosphatidylglycerol phosphate phosphatase (n-C18:0) (EC 3.1.3.27), no gene assigned.
- 2 Phosphatidylglycerol dioctadecanoyl => Glycerol + Stearoylcardiolipin (B. subtilis) in the cytosol. stearoyl-cardiolipin synthase, no gene assigned.
- 2-hexadecanoyl-sn-glycerol 3-phosphate + H2O <=> 2 H+ + Glycerol-3-phosphate + Palmitate in the cytosol. Lysophospholipase L2 (2-acylglycerophosphotidate, n-C16:0) (EC 3.1.1.5), encoded by UQE63934.1.
- Glycerol-3-phosphate + CDP-1,2-ditetradec-7-enoylglycerol <=> Phosphatidylglycerophosphate ditetradec-7-enoyl + CMP in the cytosol. Phosphatidylglycerol synthase (n-C14:1) (EC 2.7.8.5), encoded by UQE63005.1.
- 2-tetradecanoyl-sn-glycerol 3-phosphate + H2O <=> 2 H+ + Glycerol-3-phosphate + Myristic acid in the cytosol. Lysophospholipase L2 (2-acylglycerophosphotidate, n-C14:0) (EC 3.1.1.5), encoded by UQE63934.1.
- Glycerophosphoserine + H2O <=> L-Serine + H+ + Glycerol-3-phosphate in the cytosol. Glycerophosphodiester phosphodiesterase (Glycerophosphoserine) (EC 3.1.4.46), encoded by UQE63834.1.
- L-Serine + Homocysteine <=> Cystathionine + H2O in the cytosol. L-Serine hydro-lyase (adding homocysteine) (EC 4.2.1.22), encoded by UQE63487.1.
- H2O + Cystathionine => NH3 + Pyruvate + Homocysteine in the cytosol. Cystathionine L-homocysteine-lyase (deaminating) (EC 4.4.1.8), encoded by UQE63043.1.
- UTP + Pyruvate => UDP + Phosphoenolpyruvate + H+ in the cytosol. UTP:pyruvate 2-O-phosphotransferase (EC 2.7.1.40), encoded by UQE63122.1.
- Pyruvate + CTP => Phosphoenolpyruvate + H+ + CDP in the cytosol. CTP:pyruvate 2-O-phosphotransferase (EC 2.7.1.40), encoded by UQE63122.1.
- L-Serine + CDP-1,2-dioctadecanoylglycerol => CMP + 2 H+ + phosphatidylserine dioctadecanoyl in the cytosol. Phosphatidylserine syntase (n-C18:0) (EC 2.7.8.8), no gene assigned.
- phosphatidylserine dioctadecanoyl + 2 H+ => CO2 + phosphatidylethanolamine dioctadecanoyl in the cytosol. Phosphatidylserine decarboxylase (n-C18:0) (EC 4.1.1.65), no gene assigned.
- Glycerol-3-phosphate + CDP-1,2-dianteisoheptadecanoylglycerol <=> Dianteisoheptadecanoylphosphatidylglycerophosphate + CMP in the cytosol. anteisoheptadecanoyl-CDPdiacylglycerol:sn-glycerol-3-phosphate 3-phosphatidyltransferase (EC 2.7.8.5), encoded by UQE63005.1.
- CDP-1,2-ditetradecanoylglycerol + Glycerol-3-phosphate <=> Phosphatidylglycerophosphate ditetradecanoyl + CMP in the cytosol. Phosphatidylglycerol synthase (n-C14:0) (EC 2.7.8.5), encoded by UQE63005.1.
- CDP-1,2-diisoheptadecanoylglycerol + Glycerol-3-phosphate <=> Diisoheptadecanoylphosphatidylglycerophosphate + CMP in the cytosol. isoheptadecanoyl-CDPdiacylglycerol:sn-glycerol-3-phosphate 3-phosphatidyltransferase (EC 2.7.8.5), encoded by UQE63005.1.
- 1-hexadec-9-enoyl-sn-glycerol 3-phosphate + H2O <=> 2 H+ + Glycerol-3-phosphate + hexadecenoate in the cytosol. Lysophospholipase L1 (2-acylglycerophosphotidate, n-C16:1) (periplasm) (EC 3.1.1.5), encoded by UQE63934.1.
- Glycerol-3-phosphate + CDP-1,2-diisotetradecanoylglycerol <=> Diisotetradecanoylphosphatidylglycerophosphate + CMP in the cytosol. isotetradecanoyl-CDPdiacylglycerol:sn-glycerol-3-phosphate 3-phosphatidyltransferase (EC 2.7.8.5), encoded by UQE63005.1.
- H2O + 1-tetradecanoyl-sn-glycerol 3-phosphate <=> H+ + Glycerol-3-phosphate + Myristic acid in the cytosol. Lysophospholipase L1 (2-acylglycerophosphotidate, n-C14:0) (periplasm) (EC 3.1.1.5), encoded by UQE63934.1.
- Glycerol-3-phosphate + CDP-1,2-didodecanoylglycerol <=> Phosphatidylglycerophosphate didodecanoyl + CMP in the cytosol. Phosphatidylglycerol synthase (n-C12:0) (EC 2.7.8.5), encoded by UQE63005.1.
- Glycerol-3-phosphate + CDP-1,2-dihexadec-9-enoylglycerol <=> Phosphatidylglycerophosphate dihexadec-9-enoyl + CMP in the cytosol. Phosphatidylglycerol synthase (n-C16:1) (EC 2.7.8.5), encoded by UQE63005.1.
- 2-Acyl-sn-glycero-3-phosphoethanolamine tetradecanoyl + H2O <=> Myristic acid + H+ + Glycerophosphoethanolamine in the cytosol. Lysophospholipase L2 (2-acylglycerophosphoethanolamine, n-C14:0) (EC 3.1.1.5), encoded by UQE63934.1.
- 2-Acyl-sn-glycero-3-phosphoethanolamine octadec-11-enoyl + H2O <=> H+ + Glycerophosphoethanolamine + octadecenoate in the cytosol. Lysophospholipase L2 (2-acylglycerophosphoethanolamine, n-C18:1) (EC 3.1.1.5), encoded by UQE63934.1.
- 2-Acyl-sn-glycero-3-phosphoethanolamine (n-C18:0) + H2O <=> H+ + Glycerophosphoethanolamine + ocdca in the cytosol. Lysophospholipase L2 (2-acylglycerophosphoethanolamine, n-C18:0) (EC 3.1.1.5), encoded by UQE63934.1.
- 1-Acyl-sn-glycero-3-phosphoethanolamine tetradecanoyl + H2O <=> H+ + Glycerophosphoethanolamine + Myristic acid in the cytosol. Lysophospholipase L1 (2-acylglycerophosphoethanolamine, n-C14:0) (periplasm) (EC 3.1.1.5), encoded by UQE63934.1.
- 1-Acyl-sn-glycero-3-phosphoethanolamine dodecanoyl + H2O <=> H+ + Glycerophosphoethanolamine + ddca in the cytosol. Lysophospholipase L1 (2-acylglycerophosphoethanolamine, n-C12:0) (periplasm) (EC 3.1.1.5), encoded by UQE63934.1.
- 1-Acyl-sn-glycero-3-phosphoethanolamine hexadecanoyl + H2O <=> H+ + Palmitate + Glycerophosphoethanolamine in the cytosol. Lysophospholipase L1 (2-acylglycerophosphoethanolamine, n-C16:0) (periplasm) (EC 3.1.1.5), encoded by UQE63934.1.
- 1-Acyl-sn-glycero-3-phosphoglycerol hexadecanoyl + H2O <=> H+ + Palmitate + Glycerophosphoglycerol in the cytosol. Lysophospholipase L1 (2-acylglycerophosphoglycerol, n-C16:0) (periplasm) (EC 3.1.1.5), encoded by UQE63934.1.
- 2-Acyl-sn-glycero-3-phosphoglycerol hexadecanoyl + H2O <=> H+ + Palmitate + Glycerophosphoglycerol in the cytosol. Lysophospholipase L2 (2-acylglycerophosphoglycerol, n-C16:0) (EC 3.1.1.5), encoded by UQE63934.1.
- Glycerophosphoglycerol + H2O => Glycerol + H+ + Glycerol-3-phosphate in the cytosol. Glycerophosphodiester phosphodiesterase (Glycerophosphoglycerol) (EC 3.1.4.46), encoded by UQE63834.1.
- 1-Acyl-sn-glycero-3-phosphoglycerol hexadec-9-enoyl + H2O <=> H+ + Glycerophosphoglycerol + hexadecenoate in the cytosol. Lysophospholipase L1 (2-acylglycerophosphoglycerol, n-C16:1) (periplasm) (EC 3.1.1.5), encoded by UQE63934.1.
- 2-Acyl-sn-glycero-3-phosphoglycerol dodecanoyl + H2O <=> H+ + ddca + Glycerophosphoglycerol in the cytosol. Lysophospholipase L2 (2-acylglycerophosphoglycerol, n-C12:0) (EC 3.1.1.5), encoded by UQE63934.1.
- 1-Acyl-sn-glycero-3-phosphoglycerol dodecanoyl + H2O <=> H+ + ddca + Glycerophosphoglycerol in the cytosol. Lysophospholipase L1 (2-acylglycerophosphoglycerol, n-C12:0) (periplasm) (EC 3.1.1.5), encoded by UQE63934.1.
- 1-Acyl-sn-glycero-3-phosphoglycerol octadecanoyl + H2O <=> H+ + ocdca + Glycerophosphoglycerol in the cytosol. Lysophospholipase L1 (2-acylglycerophosphoglycerol, n-C18:0) (periplasm) (EC 3.1.1.5), encoded by UQE63934.1.
- 2-Acyl-sn-glycero-3-phosphoglycerol octadecanoyl + H2O <=> H+ + ocdca + Glycerophosphoglycerol in the cytosol. Lysophospholipase L2 (2-acylglycerophosphoglycerol, n-C18:0) (EC 3.1.1.5), encoded by UQE63934.1.
- 1-Acyl-sn-glycero-3-phosphoglycerol tetradec-7-enoyl + H2O <=> H+ + Glycerophosphoglycerol + tetradecenoate in the cytosol. Lysophospholipase L1 (2-acylglycerophosphoglycerol, n-C14:1) (periplasm) (EC 3.1.1.5), encoded by UQE63934.1.
- 2-Acyl-sn-glycero-3-phosphoglycerol tetradecanoyl + H2O <=> H+ + Glycerophosphoglycerol + Myristic acid in the cytosol. Lysophospholipase L2 (2-acylglycerophosphoglycerol, n-C14:0) (EC 3.1.1.5), encoded by UQE63934.1.
- 2-Acyl-sn-glycero-3-phosphoglycerol octadec-11-enoyl + H2O <=> H+ + Glycerophosphoglycerol + octadecenoate in the cytosol. Lysophospholipase L2 (2-acylglycerophosphoglycerol, n-C18:1) (EC 3.1.1.5), encoded by UQE63934.1.
- 1-Acyl-sn-glycero-3-phosphoglycerol tetradecanoyl + H2O <=> H+ + Glycerophosphoglycerol + Myristic acid in the cytosol. Lysophospholipase L1 (2-acylglycerophosphoglycerol, n-C14:0) (periplasm) (EC 3.1.1.5), encoded by UQE63934.1.
- 1-Acyl-sn-glycero-3-phosphoglycerol octadec-11-enoyl + H2O <=> H+ + Glycerophosphoglycerol + octadecenoate in the cytosol. Lysophospholipase L1 (2-acylglycerophosphoglycerol, n-C18:1) (periplasm) (EC 3.1.1.5), encoded by UQE63934.1.
- 2-Acyl-sn-glycero-3-phosphoglycerol hexadec-9-enoyl + H2O <=> H+ + Glycerophosphoglycerol + hexadecenoate in the cytosol. Lysophospholipase L2 (2-acylglycerophosphoglycerol, n-C16:1) (EC 3.1.1.5), encoded by UQE63934.1.
- ATP + CoA + hexadecenoate => Hexadecenoyl-CoA + PPi + AMP in the cytosol. fatty-acid--CoA ligase (hexadecenoate), peroxisomal, encoded by UQE62735.1 or UQE63381.1 or UQE63302.1 or UQE63186.1.
- 2-Acyl-sn-glycero-3-phosphoethanolamine hexadec-9-enoyl + H2O <=> H+ + Glycerophosphoethanolamine + hexadecenoate in the cytosol. Lysophospholipase L2 (2-acylglycerophosphoethanolamine, n-C16:1) (EC 3.1.1.5), encoded by UQE63934.1.
- 1-Acyl-sn-glycero-3-phosphoethanolamine tetradec-7-enoyl + H2O <=> H+ + Glycerophosphoethanolamine + tetradecenoate in the cytosol. Lysophospholipase L1 (2-acylglycerophosphoethanolamine, n-C14:1) (periplasm) (EC 3.1.1.5), encoded by UQE63934.1.
- ATP + CoA + octadecenoate => Octadecenoyl-CoA + PPi + AMP in the cytosol. fatty-acid--CoA ligase (octadecenoate), encoded by UQE62735.1 or UQE63381.1 or UQE63302.1 or UQE63186.1.
- Myristoyl-ACP + 1-tetradecanoyl-sn-glycerol 3-phosphate + H+ => ACP + 1,2-ditetradecanoyl-sn-glycerol 3-phosphate in the cytosol. 1-tetradecanoyl-sn-glycerol 3-phosphate O-acyltransferase (n-C14:0) (EC 2.3.1.51), encoded by UQE63014.1.
- CTP + 1,2-ditetradecanoyl-sn-glycerol 3-phosphate => PPi + H+ + CDP-1,2-ditetradecanoylglycerol in the cytosol. CDP-diacylglycerol synthetase (n-C14:0) (EC 2.7.7.41), encoded by UQE63296.1.
- CTP + 1,2-diisohexadecanoyl-sn-glycerol 3-phosphate => CDP-1,2-diisohexadecanoylglycerol + PPi + H+ in the cytosol. isohexadecanoyl-phosphatidate cytidylyltransferase (EC 2.7.7.41), encoded by UQE63296.1.
- LACT + H2O <=> Galactose + D-Glucose in the cytosol. Lactose galactohydrolase (EC 3.2.1.108, 3.2.1.23), encoded by UQE63566.1 or UQE63560.1 or UQE64122.1 or UQE62774.1.
- H2O + Maltotetraose <=> D-Glucose + Amylotriose in the cytosol. Maltodextrin glucosidase (maltotetraose), encoded by UQE64045.1.
- D-Glucose <=> D-Fructose in the cytosol. D-glucose aldose-ketose-isomerase (EC 5.3.1.5), encoded by UQE63538.1.
- Maltoheptaose + H2O <=> D-Glucose + Maltohexaose in the cytosol. Maltodextrin glucosidase (maltoheptaose), encoded by UQE64045.1.
- Maltose + Maltohexaose <=> D-Glucose + Maltoheptaose in the cytosol. Amylomaltase (maltohexaose) (EC 2.4.1.25), encoded by UQE63668.1 or UQE64066.1.
- Phosphate + Maltohexaose <=> Glucose-1-phosphate + Maltopentaose in the cytosol. Maltodextrin phosphorylase (maltohexaose), encoded by UQE63949.1.
- Maltopentaose + Phosphate <=> Glucose-1-phosphate + Maltotetraose in the cytosol. Maltodextrin phosphorylase (maltopentaose), encoded by UQE63949.1.
- Glycogen + Phosphate <=> glycogen(n-1) + Glucose-1-phosphate in the cytosol. 1,4-alpha-glucan-branching enzyme, encoded by UQE63949.1.
- S-Adenosyl-L-methionine + Tetrahydropteroyltri-L-glutamate => S-Adenosyl-homocysteine + 5-Methyltetrahydropteroyltri-L-glutamate + H+ in the cytosol. Methyltransferase (EC 2.1.1.-), encoded by UQE63202.1.
- 1,2-ditetradec-7-enoyl-sn-glycerol 3-phosphate + CTP => CDP-1,2-ditetradec-7-enoylglycerol + PPi + H+ in the cytosol. CDP-diacylglycerol synthetase (n-C14:1) (EC 2.7.7.41), encoded by UQE63296.1.
- TTP + NAD => dTDP + NADP + H+ in the cytosol. NAD kinase (dTTP) (EC 2.7.1.23), encoded by UQE63330.1.
- gly-pro-L + H2O => L-Proline + Glycine in the cytosol. methionyl aminopeptidase, encoded by UQE62824.1 or UQE63511.1.
- fa4 + ATP + CoA => fa4coa + PPi + AMP in the cytosol. FACOAL150(anteiso) (EC 6.2.1.3), encoded by UQE62735.1 or UQE63381.1 or UQE63302.1 or UQE63186.1.
- 1,2-diisotetradecanoyl-sn-glycerol 3-phosphate + CTP => CDP-1,2-diisotetradecanoylglycerol + PPi + H+ in the cytosol. isotetradecanoyl-phosphatidate cytidylyltransferase (EC 2.7.7.41), encoded by UQE63296.1.
- L-Lactate + Ubiquinone-8 => Ubiquinol-8 + Pyruvate in the cytosol. lactate oxidation (EC 1.1.2.3), encoded by UQE63719.1 or UQE62919.1.
- Undecaprenyl-diphospho-N-acetylmuramoyl-(N-acetylglucosamine)-L-alanyl-D-glutamyl-L-lysyl-D-alanyl-D-alanine + ATP + NH3 => Undecaprenyl-diphospho-N-acetylmuramoyl-(N-acetylglucosamine)-L-alanyl-D-glutaminyl-L-lysyl-D-alanyl-D-alanine + ADP + Phosphate + H+ in the cytosol. Undecaprenyl-diphospho-N-acetylmuramoyl-(N-acetylglucosamine)- (EC 6.3.1.2), encoded by UQE63363.1 or UQE62916.1.
- Inositol 1-phosphate <=> D-glucose-6-phosphate in the cytosol. myo-Inositol-1-phosphate synthase, encoded by UQE63814.1.
- D-glucose-6-phosphate <=> D-fructose-6-phosphate in the cytosol. D-glucose-6-phosphate aldose-ketose-isomerase (EC 5.3.1.9), encoded by UQE63744.1.
- D-mannose-6-phosphate <=> D-fructose-6-phosphate in the cytosol. D-mannose-6-phosphate aldose-ketose-isomerase (EC 5.3.1.8), encoded by UQE63595.1.
- dATP + H+ + GMP <=> dADP + GDP in the cytosol. guanylate kinase (GMP:dATP), encoded by UQE63426.1.
- Brachiose + H2O => 2 D-Glucose in the cytosol. Isomaltose 6-alpha-D-glucanohydrolase (EC 3.2.1.10), encoded by UQE64045.1.
- => RNA transcription in the cytosol. RNA transcription, encoded by (UQE62809.1 or UQE62808.1) and UQE64012.1 and UQE63758.1 and UQE63018.1 and UQE63634.1 and (UQE62809.1 or UQE62808.1) and UQE63629.1.
- two linked disacharide pentapeptide and tetrapeptide murein units (uncrosslinked, middle of chain) + H2O <=> D-Alanine + two linked disacharide tetrapeptide murein units (uncrosslinked, middle of chain) in the cytosol. murein D,D-carboxypeptidase (murein5p4p) (periplasm) (EC 3.4.16.4), encoded by UQE63552.1.
- two disacharide linked murein units, pentapeptide crosslinked tetrapeptide (A2pm->D-ala) (middle of chain) + H2O <=> D-Alanine + two disacharide linked murein units, tetrapeptide corsslinked tetrapeptide (A2pm->D-ala) (middle of chain) in the cytosol. murein D,D-carboxypeptidase (murein5px4p) (periplasm) (EC 3.4.16.4), encoded by UQE63552.1.
- 45 ATP + 45 D-Alanine + Prenol-45n teichoic acid => Prenol-45n teichoic acid-alanine substituted + 45 PPi + 45 AMP + 90 H+ in the cytosol. D-alanine-poly(phosphoribitol) ligase (EC 6.1.1.13), no gene assigned.
- 24 ATP + 24 D-Alanine + Stearoyllipoteichoic acid (n=24), linked, unsubstituted => 24 PPi + 24 AMP + 48 H+ + Stearoyllipoteichoic acid (n=24), linked, D-alanine substituted in the cytosol. stearoyl-lipoteichoic acid synthesis (n=24), unlinked, D-alanine substituted, no gene assigned.
- two disacharide linked murein units, tetrapeptide corsslinked tetrapeptide (A2pm->D-ala) (middle of chain) + H2O <=> two linked disacharide tetrapeptide murein units (uncrosslinked, middle of chain) in the cytosol. murein D,D-endopeptidase (murein4px4p) (periplasm), encoded by UQE63552.1.
- 1-tetradec-7-enoyl-sn-glycerol 3-phosphate + H2O => tetradecenoate + 2 H+ + Glycerol-3-phosphate in the cytosol. Lysophospholipase L1 (2-acylglycerophosphotidate, n-C14:1) (periplasm) (EC 3.1.1.5), encoded by UQE63934.1.
- 1,2-didodecanoyl-sn-glycerol 3-phosphate + CTP => CDP-1,2-didodecanoylglycerol + PPi + H+ in the cytosol. CDP-diacylglycerol synthetase (n-C12:0) (EC 2.7.7.41), encoded by UQE63296.1.
- Ala-Leu + H2O => L-Alanine + L-Leucine in the cytosol. aminopeptidase (EC 3.4.13.18), encoded by UQE62824.1 or UQE63511.1.
- fa12 + ATP + CoA => fa12coa + PPi + AMP in the cytosol. FACOAL170(anteiso) (EC 6.2.1.3), encoded by UQE62735.1 or UQE63381.1 or UQE63302.1 or UQE63186.1.
- => Protein biosynthesis in the cytosol. Protein biosynthesis, encoded by UQE63551.1 or UQE63728.1 or (UQE63390.1 and UQE63607.1 and UQE64089.1 and UQE62615.1 and UQE63762.1 and UQE63689.1 and UQE63657.1 and UQE63734.1 and UQE63642.1 and UQE63644.1 and UQE63300.1 and UQE63647.1 and UQE62969.1 and UQE63250.1 and UQE63636.1 and UQE63666.1 and UQE63391.1 and UQE63653.1 and UQE63757.1 and UQE62968.1 and UQE63656.1 and UQE63661.1 and UQE62675.1 and UQE63667.1 and UQE63660.1 and UQE62682.1 and UQE63336.1 and UQE62712.1 and UQE63650.1 and UQE62676.1 and UQE64011.1 and UQE62616.1 and UQE63952.1 and UQE63658.1 and UQE62674.1 and UQE63648.1 and UQE62850.1 and UQE63641.1 and UQE63743.1 and UQE63659.1 and UQE63317.1 and UQE64117.1 and UQE63159.1 and UQE63654.1 and UQE63421.1 and UQE63193.1 and UQE63651.1 and UQE63766.1 and UQE63727.1 and UQE63645.1 and UQE63646.1 and UQE62613.1 and UQE63637.1 and UQE63436.1 and UQE63348.1 and UQE63718.1 and UQE63643.1 and UQE63633.1 and UQE63155.1 and UQE63794.1 and (UQE63525.1 or UQE63539.1) and UQE63773.1 and UQE63437.1 and UQE63349.1 and UQE63635.1 and UQE63655.1 and UQE63619.1 and UQE63652.1 and UQE63735.1 and UQE63649.1) or UQE63688.1 or UQE63191.1.
- Tetradecenoyl-CoA + H2O => CoA + 2 H+ + tetradecenoate in the cytosol. fatty-acid-CoA thioesterase (tetradecenoate), encoded by UQE63546.1.
- ATP + Phosphate <=> ADP + PPi in the cytosol. polyphosphate kinase (EC 2.7.4.1), encoded by UQE63830.1.
- trans-Octodec-2-enoyl-ACP + NADPH + H+ => Octodecanoyl-ACP + NADP in the cytosol. Octodecanoyl-ACP:NADP+ oxidoreductase (A-specific) (EC 1.3.1.0), encoded by UQE63721.1.
- 1,2-dihexadec-9-enoyl-sn-glycerol 3-phosphate + CTP => CDP-1,2-dihexadec-9-enoylglycerol + PPi + H+ in the cytosol. CDP-diacylglycerol synthetase (n-C16:1) (EC 2.7.7.41), encoded by UQE63296.1.
- 1,2-dianteisopentadecanoyl-sn-glycerol 3-phosphate + CTP => PPi + H+ + CDP-1,2-dianteisopentadecanoylglycerol in the cytosol. anteisopentadecanoyl-phosphatidate cytidylyltransferase (EC 2.7.7.41), encoded by UQE63296.1.
- 2-Acyl-sn-glycero-3-phosphoglycerol tetradec-7-enoyl + H2O => H+ + Glycerophosphoglycerol + tetradecenoate in the cytosol. Lysophospholipase L2 (2-acylglycerophosphoglycerol, n-C14:1) (EC 3.1.1.5), encoded by UQE63934.1.
- H2O2 + NADH + H+ => 2 H2O + NAD in the cytosol. NADH:hydrogen-peroxide oxidoreductase (EC 1.11.1.1), encoded by UQE63219.1 or UQE63218.1.
- 1-Deoxy-D-xylulose + ATP => ADP + H+ + 1-deoxy-D-xylulose5-phosphate in the cytosol. 1-Deoxy-D-xylulose kinase (EC 2.7.1.-), encoded by UQE63527.1.
- Dextrin + 5 H2O => 6 D-Glucose in the cytosol. Maltodextrin glucosidase (dextrin), encoded by UQE64045.1.
- Myristoyl-CoA + H2O => CoA + H+ + Myristic acid in the cytosol. myristoyl-CoA hydrolase (EC 3.1.2.2), encoded by UQE63546.1.
- Octadecenoyl-ACP + H+ + 1-octadec-11-enoyl-sn-glycerol 3-phosphate => 1,2-dioctadec-11-enoyl-sn-glycerol 3-phosphate + ACP in the cytosol. 1-octadec-7-enoyl-sn-glycerol 3-phosphate O-acyltransferase (n-C18:1) (EC 2.3.1.51), encoded by UQE63014.1.
- CTP + 1,2-dioctadec-11-enoyl-sn-glycerol 3-phosphate => PPi + H+ + CDP-1,2-dioctadec-11-enoylglycerol in the cytosol. CDP-diacylglycerol synthetase (n-C18:1) (EC 2.7.7.41), encoded by UQE63296.1.
- 1,2-dianteisoheptadecanoyl-sn-glycerol 3-phosphate + CTP => CDP-1,2-dianteisoheptadecanoylglycerol + PPi + H+ in the cytosol. anteisoheptadecanoyl-phosphatidate cytidylyltransferase (EC 2.7.7.41), encoded by UQE63296.1.
- hexadecanoyl-acp + Malonyl-acyl-carrierprotein- => CO2 + ACP + 3-Oxooctodecanoyl-ACP in the cytosol. 3-Oxooctodecanoyl-ACP:malonyl-[acyl-carrier-protein] C-acyltransferase (decarboxylating) (EC 2.3.1.0), encoded by UQE63721.1.
- 3-Oxooctodecanoyl-ACP + NADPH + H+ <=> 3-Hydroxyoctodecanoyl-ACP + NADP in the cytosol. 3-Hydroxyoctodecanoyl-ACP:NADP+ oxidoreductase (EC 1.1.1.0), encoded by UQE63721.1.
- Menaquinone 8 + L-Lactate => Menaquinol 8 + Pyruvate in the cytosol. L-Lactate dehydrogenase (menaquinone) (EC 1.1.2.3), encoded by UQE63719.1 or UQE62919.1.
- 2-Acyl-sn-glycero-3-phosphoethanolamine tetradec-7-enoyl + H2O => H+ + Glycerophosphoethanolamine + tetradecenoate in the cytosol. Lysophospholipase L2 (2-acylglycerophosphoethanolamine, n-C14:1) (EC 3.1.1.5), encoded by UQE63934.1.
- fa1 + ATP + CoA => fa1coa + PPi + AMP in the cytosol. FACOAL140(ISO) (EC 6.2.1.3), encoded by UQE62735.1 or UQE63381.1 or UQE63302.1 or UQE63186.1.
- 1,2-dihexadecanoyl-sn-glycerol 3-phosphate + CTP => PPi + H+ + CDP-1,2-dihexadecanoylglycerol in the cytosol. CDP-diacylglycerol synthetase (n-C16:0) (EC 2.7.7.41), encoded by UQE63296.1.
- fa11 + ATP + CoA => fa11coa + PPi + AMP in the cytosol. FACOAL170(ISO) (EC 6.2.1.3), encoded by UQE62735.1 or UQE63381.1 or UQE63302.1 or UQE63186.1.
- H2O + H+ + L-2-Lysophosphatidylethanolamine => Glycerophosphoethanolamine + ocdca in the cytosol. Lysophospholipase L1 (2-acylglycerophosphoethanolamine, n-C18:0) (periplasm) (EC 3.1.1.5), encoded by UQE63934.1.
- fa3 + ATP + CoA => fa3coa + PPi + AMP in the cytosol. FACOAL150(ISO) (EC 6.2.1.3), encoded by UQE62735.1 or UQE63381.1 or UQE63302.1 or UQE63186.1.
- 1,2-diisopentadecanoyl-sn-glycerol 3-phosphate + CTP => PPi + H+ + CDP-1,2-diisopentadecanoylglycerol in the cytosol. isopentadecanoyl-phosphatidate cytidylyltransferase (EC 2.7.7.41), encoded by UQE63296.1.
- Dihydrolipoamide + NAD <=> Lipoamide + NADH + H+ in the cytosol. Dihydrolipoamide:NAD+ oxidoreductase (EC 1.8.1.4), encoded by UQE64032.1 or UQE63361.1.
- 2-tetradec-7-enoyl-sn-glycerol 3-phosphate + H2O => 2 H+ + Glycerol-3-phosphate + tetradecenoate in the cytosol. Lysophospholipase L2 (2-acylglycerophosphotidate, n-C14:1) (EC 3.1.1.5), encoded by UQE63934.1.
- three disacharide linked murein units (tetrapeptide crosslinked tetrapeptide (A2pm->D-ala) & tetrapeptide corsslinked tetrapeptide (A2pm->D-ala)) (middle of chain) + H2O <=> three disacharide linked murein units (tetrapeptide crosslinked tetrapeptide (A2pm->D-ala), one uncrosslinked tetrapaptide) (middle of chain) in the cytosol. murein D,D-endopeptidase (murein4px4px4p) (periplasm), encoded by UQE63552.1.
- ATP + NH3 + Undecaprenyl-diphospho-N-acetylmuramoyl--N-acetylglucosamine-L-ala-D-glu-meso-2-6-diaminopimeloyl-D-ala-D-ala => Undecaprenyl-diphospho-N-acetylmuramoyl-(N-acetylglucosamine)-L-alanyl-D-glutaminyl-meso-2,6-diaminopimeloyl-D-alanyl-D-alanine + ADP + Phosphate + H+ in the cytosol. Undecaprenyl-diphospho-N-acetylmuramoyl-(N-acetylglucosamine)- (EC 6.3.1.2), encoded by UQE63363.1 or UQE62916.1.
- Reducedferredoxin + NADP + H+ <=> Oxidizedferredoxin + NADPH in the cytosol. Ferredoxin:NADP+ oxidoreductase (EC 1.18.1.2), encoded by UQE64129.1.
- 1,2-diisoheptadecanoyl-sn-glycerol 3-phosphate + CTP => PPi + H+ + CDP-1,2-diisoheptadecanoylglycerol in the cytosol. isoheptadecanoyl-phosphatidate cytidylyltransferase (EC 2.7.7.41), encoded by UQE63296.1.
- ATP + PPi + H+ <=> ADP + Triphosphate in the cytosol. polyphosphate kinase (EC 2.7.4.1), encoded by UQE63830.1.
- Triphosphate + AMP <=> ADP + PPi in the cytosol. adenylate kinase (Inorganic triphosphate), encoded by UQE63639.1.
- 2-Oxobutyrate + 2-Hydroxyethyl-ThPP <=> TPP + 2-Aceto-2-hydroxybutanoate in the cytosol. (S)-2-Aceto-2-hydroxybutanoate pyruvate-lyase (carboxylating) (EC 2.2.1.6), encoded by UQE63760.1 and UQE63759.1.
- 5-Hydroxyisourate + H2O => CO2 + H+ + (R)-Allantoin in the cytosol. rxn04132, no gene assigned.
- H2O + 5-Hydroxyisourate => Allantoin + CO2 + H+ in the cytosol. rxn04133, no gene assigned.
- Glyoxalate + NH3 => Iminoglycine + H2O in the cytosol. RXN-13329, no gene assigned.
- all-trans-Heptaprenyl diphosphate + Isopentenyldiphosphate => PPi + H+ + Farnesylfarnesylgeraniol in the cytosol. rxn12008 (EC 2.5.1.-), no gene assigned.
- Succinylbenzoyl-CoA => CoA + 1-4-Dihydroxy-2-naphthoate in the cytosol. O-Succinylbenzoyl-CoA 1,4-dihydroxy-2-naphthoate-lyase (EC 4.1.3.36), no gene assigned.
- 30 UDP-N-acetyl-D-galactosamine + H2O + 30 UDP-glucose => 30 UDP + 30 H+ + 30 UMP + tcam in the cytosol. TECA4S, no gene assigned.
- 2 H2O + NH3 + 3 Ubiquinone-8 => Nitrite + 2 H+ + 3 Ubiquinol-8 in the cytosol. nitrite Reductase (Ubiquinole-8, periplasm), no gene assigned.
- Dethiobiotin + H2O + ATP + 2 NAD + H2S => 2 NADH + PPi + AMP + 3 H+ + BIOT in the cytosol. Biotin synthase, no gene assigned.
- 1,2-Diacyl-sn-glycerol dioctadecanoyl + UDP-glucose => Monoglucosyl-1,2 distearoylglycerol + UDP in the cytosol. stearoyl-UDP-glucosyltransferase (monoglucosyl), no gene assigned.
- UDP-glucose + Monoglucosyl-1,2 distearoylglycerol => UDP + Diglucosyl-1,2 distearoylglycerol in the cytosol. stearoyl-UDP-glucosyltransferase (diglucosyl), no gene assigned.
- 24 CDPglycerol + Diglucosyl-1,2 distearoylglycerol => 24 CMP + 24 H+ + Stearoyllipoteichoic acid (n=24), linked, unsubstituted in the cytosol. stearoyl-lipoteichoic acid synthesis (n=24), linked, unsubstituted (EC 2.7.8.12), no gene assigned.
- 24 UDP-N-acetylglucosamine + Stearoyllipoteichoic acid (n=24), linked, unsubstituted => 24 UDP + Stearoyllipoteichoic acid (n=24), linked, N-acetyl-D-glucosamine in the cytosol. stearoyl-lipoteichoic acid synthesis (n=24), linked, N-acetylglucosamine substituted (EC 2.7.8.-), no gene assigned.
- 24 UDP-glucose + Stearoyllipoteichoic acid (n=24), linked, unsubstituted => 24 UDP + Stearoyllipoteichoic acid (n=24), linked, glucose substituted in the cytosol. stearoyl-lipoteichoic acid synthesis (n=24), linked, glucose substituted (EC 2.4.1.52), no gene assigned.
- Fumarate + 2-Demethylmenaquinol 8 => Succinate + 2-Demethylmenaquinone 8 in the cytosol. fumarate reductase (EC 1.3.99.1), no gene assigned.
- ATP + 1,2-Diacyl-sn-glycerol dioctadecanoyl => ADP + 1,2-dioctadecanoyl-sn-glycerol 3-phosphate in the cytosol. diacylglycerol kinase (n-C18:0) (EC 2.7.1.107), no gene assigned.
- 1,2-dioctadecanoyl-sn-glycerol 3-phosphate + CTP => CDP-1,2-dioctadecanoylglycerol + PPi + H+ in the cytosol. CDP-diacylglycerol synthetase (n-C18:0) (EC 2.7.7.41), encoded by UQE63296.1.
- H2O + Adenosine 3-5-bisphosphate => Phosphate + AMP in the cytosol. Adenosine 3',5'-bisphosphate 3'-phosphohydrolase (EC 3.1.3.7), no gene assigned.
- 45 CDPglycerol + N-Acetyl-beta-D-mannosaminyl-1,4-N-acetyl-D- glucosaminyldiphosphoundecaprenol => 45 CMP + 45 H+ + Prenol-45n teichoic acid in the cytosol. CDP-glycerol:poly(glycerophosphate) glycerophosphotransferase (EC 2.7.8.12), no gene assigned.
- Prenol-45n teichoic acid + 45 UDP-glucose => 45 UDP + Prenol-45n teichoic acid-glucose substituted in the cytosol. Poly(glycerol-phosphate) alpha-glucosyltransferase (EC 2.4.1.52), no gene assigned.
- H2O + AIR => 2 Formate + 4 H+ + 4-Amino-5-phosphomethyl-2-methylpyrimidine in the cytosol. 4-amino-2-methyl-5-phosphomethylpyrimidine synthetase, no gene assigned.
- Chlorophyll b + NADP => 7(1)-Hydroxychlorophyll a + NADPH + O2 in the cytosol. RXN-7678, no gene assigned.
- H2CO3 + Holo-[carboxylase] + ATP => Carboxybiotin-carboxyl-carrier protein + ADP + Phosphate + H+ in the cytosol. biotin-carboxyl-carrier-protein:carbon-dioxide ligase (ADP-forming) (EC 6.3.4.14), encoded by (UQE63723.1 or UQE64127.1) and (UQE63723.1 or UQE64127.1).
- Acetyl-CoA + Carboxybiotin-carboxyl-carrier protein => Malonyl-CoA + Holo-[carboxylase] in the cytosol. Acetyl-CoA:carbon-dioxide ligase (ADP-forming) (EC 6.4.1.2), encoded by UQE63722.1 and UQE63722.1.
- Peptide-L-methionine + H2O + trdox <=> Peptide-L-methionine (R)-S-oxide + trdrd in the cytosol. peptide-methionine:thioredoxin-disulfide S-oxidoreductase (EC 1.8.4.12), encoded by UQE63068.1.
- H2O2 + trdrd => 2 H2O + trdox in the cytosol. hydrogen peroxide reductase (thioredoxin) (EC 1.11.1.-), encoded by UQE63198.1.

Genes: UQE62735.1, UQE63381.1, UQE63302.1, UQE63186.1, UQE63338.1, UQE63463.1, UQE63812.1, UQE64010.1, UQE62614.1, UQE63514.1, UQE62910.1, UQE64006.1, UQE64110.1, UQE63314.1, UQE64005.1, UQE64009.1, UQE63810.1, UQE63822.1, UQE62824.1, UQE63511.1, UQE62958.1, UQE63934.1, UQE63005.1, UQE63014.1, UQE63296.1, UQE63566.1, UQE63560.1, UQE64122.1, UQE62774.1, UQE63552.1, UQE63487.1, UQE63202.1, UQE63949.1, UQE63834.1, UQE63723.1, UQE64127.1, UQE63122.1, UQE63330.1, UQE63721.1, UQE63719.1, UQE62919.1, UQE63363.1, UQE62916.1, UQE63814.1, UQE63722.1, UQE63426.1, UQE64045.1, UQE62809.1, UQE62808.1, UQE64012.1, UQE63758.1, UQE63018.1, UQE63634.1, UQE63629.1, UQE63551.1, UQE63728.1, UQE63390.1, UQE63607.1, UQE64089.1, UQE62615.1, UQE63762.1, UQE63689.1, UQE63657.1, UQE63734.1, UQE63642.1, UQE63644.1, UQE63300.1, UQE63647.1, UQE62969.1, UQE63250.1, UQE63636.1, UQE63666.1, UQE63391.1, UQE63653.1, UQE63757.1, UQE62968.1, UQE63656.1, UQE63661.1, UQE62675.1, UQE63667.1, UQE63660.1, UQE62682.1, UQE63336.1, UQE62712.1, UQE63650.1, UQE62676.1, UQE64011.1, UQE62616.1, UQE63952.1, UQE63658.1, UQE62674.1, UQE63648.1, UQE62850.1, UQE63641.1, UQE63743.1, UQE63659.1, UQE63317.1, UQE64117.1, UQE63159.1, UQE63654.1, UQE63421.1, UQE63193.1, UQE63651.1, UQE63766.1, UQE63727.1, UQE63645.1, UQE63646.1, UQE62613.1, UQE63637.1, UQE63436.1, UQE63348.1, UQE63718.1, UQE63643.1, UQE63633.1, UQE63155.1, UQE63794.1, UQE63525.1, UQE63539.1, UQE63773.1, UQE63437.1, UQE63349.1, UQE63635.1, UQE63655.1, UQE63619.1, UQE63652.1, UQE63735.1, UQE63649.1, UQE63688.1, UQE63191.1, UQE63546.1, UQE63830.1, UQE63219.1, UQE63218.1, UQE63527.1, UQE63538.1, UQE63595.1, UQE63068.1, UQE63744.1, UQE64032.1, UQE63361.1, UQE63815.1, UQE62795.1, UQE63639.1, UQE63198.1, UQE63043.1, UQE64129.1, UQE63760.1, UQE63759.1, UQE63668.1, UQE64066.1